One subsystem of SRR9220558.asm1 (Gibbons-Lab/2021_microbiome_course_data), a genome-scale metabolic model of an organism or community that the file does not name: 4 reactions and 3 genes.
The model file names no subsystems; reactions are grouped by the subsystem or pathway that their identifiers have in BiGG, VMH, KEGG or MetaCyc, so a group may be only a fragment of its pathway.

reaction | equation | compartment | EC | gene rule | PMID
Dehydrogluconokinase | 2-Dehydro-D-gluconate + ATP + 2 H+ => 6-Phospho-2-dehydro-D-gluconate + ADP | cytosol | 2.7.1.13 | k141_146_87 | -
Phosphogluconate 2 dehydrogenase | 6-Phospho-2-dehydro-D-gluconate + NADPH <=> 6-Phospho-D-gluconate + 2 H+ + NADP+ | cytosol | 1.1.1.43 | k141_87_8 | -
Gluconate 2 dehydrogenase  periplasm | D-Gluconate [periplasm] + Ubiquinone-8 [cytosol] <=> 2-Dehydro-D-gluconate [periplasm] + Ubiquinol-8 [cytosol] | several | - | - | -
PDH2 | CoA + FMN C17H19N4O9P + H+ + Pyruvate => Acetyl-CoA + CO2 + Reduced FMN | cytosol | - | k141_24_61 | -

Subsystem: Glycolysis